Generated by homology with MetaCyc database (JunGeng/Microbiota-D3): S-adenosyl-L-methionine cycle II
Organism: Lachnospiraceae bacterium
3 reactions and 4 genes.

- S-adenosyl-L-homocysteine + H2O -> adenosine + L-homocysteine in the system. S-adenosylhomocysteine hydrolase;adenosylhomocysteinase (EC 3.3.1.1), encoded by WP_009256544.1. Rhea 21711; KEGG R00192.
- 5-methyltetrahydropteroyl tri-L-glutamate + L-homocysteine <-> tetrahydropteroyl tri-L-glutamate + L-methionine in the system. cobalamin-independent homocysteine transmethylase;cobalamin-independent methionine synthase;5-methyltetrahydropteroyltriglutamate:homocysteine S-methyltransferase;homocysteine methyltransferase (EC 2.1.1.14), encoded by WP_009004413.1. Rhea 21199; KEGG R04405.
- ATP + L-methionine + H2O -> diphosphate + phosphate + S-Adenosyl-L-methionine in the system. methionine adenosyltransferase;S-adenosylmethionine synthetase;S-adenosylmethionine synthase (EC 2.5.1.6), encoded by WP_009255289.1 or WP_009256228.1. Rhea 21081; KEGG R00177.

Genes: WP_009004413.1, WP_009256544.1, WP_009255289.1, WP_009256228.1